Path2Models BMID000000142509: Nicotinate and nicotinamide metabolism
Organism: Naumovozyma castellii (strain ATCC 76901 / CBS 4309 / NBRC 1992 / NRRL Y-12630)
12 reactions and 7 genes.
The model assigns no subsystems; reactions are grouped by the KEGG pathway of their KEGG reaction, so a group may be only a fragment of its pathway. Arrows are two-way because the pipeline did not curate directions.

- H2O + nicotinamide ⇌ NH4(+) + nicotinate in the intracellular. Nicotinamide amidohydrolase (EC 3.5.1.19), encoded by NCAS_0A01870. KEGG R01268.
- H(+) + nicotinate + alpha-D-ribose 1-phosphate(2-) ⇌ beta-D-ribosylnicotinate + phosphate in the intracellular. Nicotinate D-ribonucleoside:orthophosphate ribosyltransferase (EC 2.4.2.1), encoded by NCAS_0H00710. KEGG R02295.
- H(+) + nicotinate beta-D-ribonucleotide + ADP ⇌ beta-D-ribosylnicotinate + ATP in the intracellular. ATP:beta-D-ribosylnicotinate 5-phosphotransferase (EC 2.7.1.173), encoded by NCAS_0G02380. KEGG R03347.
- H(+) + nicotinate + beta-D-ribose ⇌ beta-D-ribosylnicotinate + H2O in the intracellular. nicotinate D-ribonucleoside ribohydrolase (EC 3.2.2.3), encoded by NCAS_0A12010. KEGG R10046.
- H(+) + nicotinate + 5-phosphoribosyl diphosphate ⇌ diphosphate(3-) + nicotinate beta-D-ribonucleotide in the intracellular. Nicotinate D-ribonucleotide:diphosphate phosphoribosyltransferase (EC 2.4.2.11), encoded by NCAS_0C01440. KEGG R01724.
- H(+) + nicotinate beta-D-ribonucleotide + ATP ⇌ diphosphate(3-) + deamido-NAD(2-) in the intracellular. ATP:nicotinamide-nucleotide adenylyltransferase (EC 2.7.7.1, 2.7.7.18), encoded by NCAS_0J00890. KEGG R03005.
- H2O + ATP + deamido-NAD(2-) + L-glutamine zwitterion ⇌ H(+) + diphosphate(3-) + AMP + NAD(+) + L-glutamate in the intracellular. Deamido-NAD+:L-glutamine amido-ligase (AMP-forming) (EC 6.3.1.5, 6.3.5.1), encoded by NCAS_0H01610. KEGG R00257.
- H(+) + ATP + beta-nicotinamide D-ribonucleotide ⇌ diphosphate(3-) + NAD(+) in the intracellular. ATP:nicotinamide-nucleotide adenylyltransferase (EC 2.7.7.1, 2.7.7.18), encoded by NCAS_0J00890. KEGG R00137.
- H(+) + diphosphate(3-) + AMP + NAD(+) ⇌ NH4(+) + ATP + deamido-NAD(2-) in the intracellular. deamido-NAD+:ammonia ligase (AMP-forming) (EC 6.3.1.5, 6.3.5.1), encoded by NCAS_0H01610. KEGG R00189.
- H(+) + beta-nicotinamide D-ribonucleotide + ADP ⇌ beta-nicotinamide D-riboside + ATP in the intracellular. ATP:N-ribosylnicotinamide 5'-phosphotransferase (EC 2.7.1.22), encoded by NCAS_0G02380. KEGG R02324.
- H(+) + nicotinamide + alpha-D-ribose 1-phosphate(2-) ⇌ beta-nicotinamide D-riboside + phosphate in the intracellular. N-Ribosylnicotinamide:orthophosphate ribosyltransferase (EC 2.4.2.1), encoded by NCAS_0H00710. KEGG R02294.
- H(+) + nicotinamide + beta-D-ribose ⇌ beta-nicotinamide D-riboside + H2O in the intracellular. N-ribosylnicotinamide ribohydrolase (EC 3.2.2.1, 3.2.2.3), encoded by NCAS_0A12010. KEGG R01273.

Genes: NCAS_0G02380, NCAS_0H00710, NCAS_0J00890, NCAS_0H01610, NCAS_0C01440, NCAS_0A01870, NCAS_0A12010